One subsystem of SRR22360819_bin.12 (ParkinsonLab/Chicken_microbiome), a genome-scale metabolic model of an organism or community that the file does not name: 3 reactions and 2 genes.

1. UTP:alpha-D-glucose-1-phosphate uridylyltransferase, EC 2.7.7.64, 2.7.7.9
   UTP + Glucose-1-phosphate ⇌ PPi + UDP-glucose  (cytosol)
   Genes: k141_166881_2410_3237
   MetaNetX MNXR100022

2. D-Ribose 1,5-phosphomutase, EC 5.4.2.7, 2.7.5.6
   Ribose 1-phosphate ⇌ ribose-5-phosphate  (cytosol)
   Genes: k141_22412_11682_10567
   MetaNetX MNXR106810

3. D-Ribose 1,5-phosphomutase, EC 5.4.2.7, 2.7.5.6
   Ribose 1-phosphate ⇌ alpha-D-Ribose 5-phosphate  (cytosol)
   Genes: k141_22412_11682_10567

Subsystem: UDP-alpha-D-glucose biosynthesis I